iECO111_1330 (pascalaldo/bigg_models_data): Inorganic Ion Transport and Metabolism
Organism: an organism or community that the file does not name
125 reactions and 73 genes.
The model file names no subsystems; reactions are grouped by the subsystem or pathway that their identifiers have in BiGG, VMH, KEGG or MetaCyc, so a group may be only a fragment of its pathway.

1. silver transport out via proton antiport
   silver [cytosol] + H+ [extracellular space] -> silver [extracellular space] + H+ [cytosol]
   Genes: ECO111_0599 and ECO111_0600 and ECO111_0601 and ECO111_0602

2. aerobactin reductase
   2 Aerobactin + FADH2 -> 2 aerobactin minus Fe3 + FAD + 2 Fe2+ + 2 H+  (cytosol)

3. aerobactin secretion (to periplasm)
   aerobactin minus Fe3 [cytosol] + H+ [periplasm] -> aerobactin minus Fe3 [periplasm] + H+ [cytosol]

4. iron (Fe+2) transport out via proton antiport (periplasm)
   Fe2+ [cytosol] + H+ [periplasm] -> Fe2+ [periplasm] + H+ [cytosol]
   Genes: ECO111_4738

5. iron (II) transport via ABC system (periplasm)
   ATP [cytosol] + Fe2+ [periplasm] + H2O [cytosol] -> ADP [cytosol] + Fe2+ [cytosol] + H+ [cytosol] + Phosphate [cytosol]
   Genes: ECO111_4218

6. iron (II) transport in via proton symport (periplasm)
   Fe2+ [periplasm] + H+ [periplasm] -> Fe2+ [cytosol] + H+ [cytosol]
   Genes: ECO111_3128

7. iron (+2) transport in via permease (no H+)
   Fe2+ [periplasm] -> Fe2+ [cytosol]
   Genes: ECO111_3863

8. ferroxidase, EC 1.16.3.1
   4 Fe2+ + 4 H+ + O2 -> 4 Fe3+ + 2 H2O  (periplasm)
   Genes: ECO111_0124

9. iron (III) transport via ABC system (periplasm to cytoplasm), EC 3.6.3.30
   ATP [cytosol] + Fe3+ [periplasm] + H2O [cytosol] -> ADP [cytosol] + Fe3+ [cytosol] + H+ [cytosol] + Phosphate [cytosol]

10. aerobactin reductase
   2 Aerobactin + Reduced FMN -> 2 aerobactin minus Fe3 + 2 Fe2+ + FMN + 2 H+  (cytosol)

11. aerobactin reductase
   2 Aerobactin + Reduced riboflavin -> 2 aerobactin minus Fe3 + 2 Fe2+ + 2 H+ + Riboflavin  (cytosol)

12. aerobactin Fe-loading reaction (spontaneous)
   aerobactin minus Fe3 + Fe3+ -> Aerobactin  (extracellular space)
   Genes: none (spontaneous)

13. calcium (Ca+2) transport out via proton antiport (periplasm)
   Calcium [cytosol] + H+ [periplasm] -> Calcium [periplasm] + H+ [cytosol]
   Genes: ECO111_1548

14. calcium / sodium antiporter (1:1)
   Calcium [cytosol] + Sodium [periplasm] <-> Calcium [periplasm] + Sodium [cytosol]
   Genes: ECO111_4021

15. chloride transport out via proton antiport (2:1) (periplasm)
   2 Chloride [periplasm] + H+ [cytosol] -> 2 Chloride [cytosol] + H+ [periplasm]
   Genes: ECO111_0157 or ECO111_2060

16. coprogen(Fe(III)) reductase
   2 coprogen + FADH2 -> 2 coprogen unloaded (no Fe(III)) + FAD + 2 Fe2+ + 2 H+  (cytosol)

17. coprogen unloaded secretion
   coprogen unloaded (no Fe(III)) [cytosol] + H+ [periplasm] -> coprogen unloaded (no Fe(III)) [periplasm] + H+ [cytosol]

18. coprogen unloaded secretion (extracellular)
   coprogen unloaded (no Fe(III)) [periplasm] + H+ [periplasm] -> coprogen unloaded (no Fe(III)) [extracellular space] + H+ [cytosol]

19. coprogen Fe-loading reaction (spontaneaous)
   coprogen unloaded (no Fe(III)) + Fe3+ -> coprogen  (extracellular space)
   Genes: none (spontaneous)

20. coprogen(Fe(III)) reductase
   2 coprogen + Reduced FMN -> 2 coprogen unloaded (no Fe(III)) + 2 Fe2+ + FMN + 2 H+  (cytosol)

21. coprogen(Fe(III)) reductase
   2 coprogen + Reduced riboflavin -> 2 coprogen unloaded (no Fe(III)) + 2 Fe2+ + 2 H+ + Riboflavin  (cytosol)

22. Copper (Cu +1) ABC transporter (periplasm), EC 3.6.3.54
   ATP [cytosol] + Cu+ [cytosol] + H2O [cytosol] -> ADP [cytosol] + Cu+ [periplasm] + H+ [cytosol] + Phosphate [cytosol]
   Genes: ECO111_0519

23. Cuprous Oxidase (Cu+1), EC 1.16.3
   4 Cu+ + 4 H+ + O2 -> 4 Cu2+ + 2 H2O  (periplasm)
   Genes: ECO111_0124

24. copper transport in via permease (no H+)
   Cu2+ [periplasm] -> Cu2+ [cytosol]
   Genes: ECO111_3863

25. Copper (Cu+2) ABC transporter (periplasm), EC 3.6.3, 3.6.3.4
   ATP [cytosol] + Cu2+ [cytosol] + H2O [cytosol] -> ADP [cytosol] + Cu2+ [periplasm] + H+ [cytosol] + Phosphate [cytosol]
   Genes: ECO111_4277

26. Cyanide sulfurtransferase (periplasmic), EC 2.8.1.1
   Hydrogen cyanide + Thiosulfate -> H+ + Sulfite + Thiocyanate  (periplasm)
   Genes: ECO111_1691

27. FMNH2-dependent monooxygenase, EC 1.14.14.5
   Reduced FMN + Isethionic acid + O2 -> FMN + Glycolaldehyde + H2O + H+ + Sulfite  (cytosol)
   Genes: ECO111_1003

28. FMNH2-dependent monooxygenase (methanesulfonate), EC 1.14.14.34, 1.14.14.5, 1.14.14.
   Reduced FMN + methanesulfonate + O2 -> Formaldehyde + FMN + H2O + H+ + Sulfite  (cytosol)
   Genes: ECO111_1003

29. FMNH2-dependent monooxygenase (ethanesulfonate)
   ethanesulfonate + Reduced FMN + O2 -> Acetaldehyde + FMN + H2O + H+ + Sulfite  (cytosol)
   Genes: ECO111_1003

30. FMNH2-dependent monooxygenase (butanesulfonate), EC 1.14.14.5
   butanesulfonate + Reduced FMN + O2 -> Butanal + FMN + H2O + H+ + Sulfite  (cytosol)
   Genes: ECO111_1003

31. FMNH2-dependent monooxygenase (sulfoacetate)
   Reduced FMN + O2 + sulfoacetate -> FMN + Glyoxylate + H2O + H+ + Sulfite  (cytosol)
   Genes: ECO111_1003

32. ferric 2,3-dihydroxybenzoylserine transport via ABC system (periplasm)
   ATP [cytosol] + ferric 2,3-dihydroxybenzoylserine [periplasm] + H2O [cytosol] -> ADP [cytosol] + ferric 2,3-dihydroxybenzoylserine [cytosol] + H+ [cytosol] + Phosphate [cytosol]
   Genes: ECO111_0622 and ECO111_0618 and ECO111_0620 and ECO111_0619

33. release of Fe(III) from ferric 2,3-dihydroxybenzoylserine
   ferric 2,3-dihydroxybenzoylserine -> 2,3-dihydroxybenzoylserine + Fe3+  (cytosol)

34. ferric-dicitrate transport via ABC system (periplasm)
   ATP [cytosol] + Fe(III)hydroxamate [periplasm] + H2O [cytosol] -> ADP [cytosol] + Fe(III)hydroxamate [cytosol] + H+ [cytosol] + Phosphate [cytosol]
   Genes: ECO111_0155 and ECO111_0153 and ECO111_0154

35. Fe(III)hydroxamate reductase
   FADH2 + 2 Fe(III)hydroxamate -> FAD + 2 Fe2+ + 2 Fe(III)hydoxamate, unloaded + 2 H+  (cytosol)

36. Fe(III)hydroxamate unloaded secretion
   Fe(III)hydoxamate, unloaded [cytosol] + H+ [periplasm] -> Fe(III)hydoxamate, unloaded [periplasm] + H+ [cytosol]

37. Fe(III)hydroxamate unloaded secretion (extracellular)
   Fe(III)hydoxamate, unloaded [periplasm] + H+ [periplasm] -> Fe(III)hydoxamate, unloaded [extracellular space] + H+ [cytosol]

38. Fe(III) hydroxamate Fe-loading reaction (spontaneaous)
   Fe3+ + Fe(III)hydoxamate, unloaded -> Fe(III)hydroxamate  (extracellular space)
   Genes: none (spontaneous)

39. Fe(III)hydroxamate reductase
   2 Fe(III)hydroxamate + Reduced FMN -> 2 Fe2+ + 2 Fe(III)hydoxamate, unloaded + FMN + 2 H+  (cytosol)

40. Fe(III)hydroxamate reductase
   2 Fe(III)hydroxamate + Reduced riboflavin -> 2 Fe2+ + 2 Fe(III)hydoxamate, unloaded + 2 H+ + Riboflavin  (cytosol)

41. ferrichrome transport via ABC system (periplasm), EC 3.6.3.34
   ATP [cytosol] + Ferrichrome [periplasm] + H2O [cytosol] -> ADP [cytosol] + Ferrichrome [cytosol] + H+ [cytosol] + Phosphate [cytosol]
   Genes: ECO111_0155 and ECO111_0153 and ECO111_0154

42. Ferrichrome reductase
   FADH2 + 2 Ferrichrome -> FAD + 2 Fe2+ + 2 Ferrichrome minus Fe(III) + 2 H+  (cytosol)

43. ferrichrome (minus Fe) secretion (to periplasm)
   Ferrichrome minus Fe(III) [cytosol] + H+ [periplasm] -> Ferrichrome minus Fe(III) [periplasm] + H+ [cytosol]

44. ferrichrome (minus Fe) secretion (to extracellular)
   Ferrichrome minus Fe(III) [periplasm] + H+ [periplasm] -> Ferrichrome minus Fe(III) [extracellular space] + H+ [cytosol]

45. ferrichrome Fe(III)-loading reaction (spontaneous)
   Fe3+ + Ferrichrome minus Fe(III) -> Ferrichrome  (extracellular space)
   Genes: none (spontaneous)

46. Ferrichrome reductase
   2 Ferrichrome + Reduced FMN -> 2 Fe2+ + 2 Ferrichrome minus Fe(III) + FMN + 2 H+  (cytosol)

47. Ferrichrome reductase
   2 Ferrichrome + Reduced riboflavin -> 2 Fe2+ + 2 Ferrichrome minus Fe(III) + 2 H+ + Riboflavin  (cytosol)

48. Fe-enterobactin transport via ABC system (periplasm), EC 3.6.3.34
   ATP [cytosol] + Fe-enterobactin [periplasm] + H2O [cytosol] -> ADP [cytosol] + Fe-enterobactin [cytosol] + H+ [cytosol] + Phosphate [cytosol]
   Genes: ECO111_0622 and ECO111_0618 and ECO111_0620 and ECO111_0619

49. Enterochelin Esterase (Fe containing)
   Fe-enterobactin + 3 H2O -> 3 2,3-dihydroxybenzoylserine + Fe3+ + 3 H+  (cytosol)
   Genes: ECO111_0614

50. Fe-enterobactin reduction (Fe(III)-unloading)
   FADH2 + 2 Fe-enterobactin -> 2 Enterochelin + FAD + 2 Fe2+ + 2 H+  (cytosol)

51. Enterochelin Esterase, EC 3.1.1
   Enterochelin + 3 H2O -> 3 2,3-dihydroxybenzoylserine + 3 H+  (cytosol)
   Genes: ECO111_0614

52. Glycosyl transferase
   Enterochelin + UDPglucose -> Enterobactin monoglycosylated + H+ + UDP  (cytosol)
   Genes: ECO111_1272

53. Glycosyl transferase
   Enterobactin monoglycosylated + UDPglucose -> H+ + Salmochelin-S4 + UDP  (cytosol)
   Genes: ECO111_1272

54. enterobactin hydrolase
   Enterochelin + H2O -> 2-3-dihydroxybenzoylserine trimer  (cytosol)
   Genes: iroD or ECO111_0614

55. Fe-enterobactin reduction (Fe(III)-unloading)
   2 Fe-enterobactin + Reduced FMN -> 2 Enterochelin + 2 Fe2+ + FMN + 2 H+  (cytosol)

56. Fe-enterobactin reduction (Fe(III)-unloading)
   2 Fe-enterobactin + Reduced riboflavin -> 2 Enterochelin + 2 Fe2+ + 2 H+ + Riboflavin  (cytosol)

57. enterochelin transport (secretion periplasm)
   Enterochelin [periplasm] + H+ [periplasm] -> Enterochelin [extracellular space] + H+ [cytosol]
   Genes: ECO111_3858

58. enterobactin Fe(III) binding (spontaneous)
   Enterochelin + Fe3+ -> Fe-enterobactin  (extracellular space)
   Genes: none (spontaneous)

59. ferroxamine transport via ABC system (periplasm)
   ATP [cytosol] + ferroxamine [periplasm] + H2O [cytosol] -> ADP [cytosol] + ferroxamine [cytosol] + H+ [cytosol] + Phosphate [cytosol]
   Genes: ECO111_0155 and ECO111_0153 and ECO111_0154

60. ferroxamine reductase
   FADH2 + 2 ferroxamine -> FAD + 2 Fe2+ + 2 ferroxamine minus Fe(3) + 2 H+  (cytosol)
   Genes: ECO111_5228

61. ferroxamine (minus Fe3) secretion (to periplasm)
   ferroxamine minus Fe(3) [cytosol] + H+ [periplasm] -> ferroxamine minus Fe(3) [periplasm] + H+ [cytosol]

62. ferroxamine (minus Fe3) secretion (to extracellular)
   ferroxamine minus Fe(3) [periplasm] + H+ [periplasm] -> ferroxamine minus Fe(3) [extracellular space] + H+ [cytosol]

63. ferroxamine Fe3-loading reaction (spontaneous)
   Fe3+ + ferroxamine minus Fe(3) -> ferroxamine  (extracellular space)
   Genes: none (spontaneous)

64. ferroxamine reductase
   2 ferroxamine + Reduced FMN -> 2 Fe2+ + 2 ferroxamine minus Fe(3) + FMN + 2 H+  (cytosol)
   Genes: ECO111_5228

65. ferroxamine reductase
   2 ferroxamine + Reduced riboflavin -> 2 Fe2+ + 2 ferroxamine minus Fe(3) + 2 H+ + Riboflavin  (cytosol)
   Genes: ECO111_5228

66. Hydrogen sulfide oxidation
   Hydrogen sulfide + 2 O2 -> 2 H+ + Sulfate  (cytosol)

67. Mercury (Hg+2) ABC transporter (periplasm)
   ATP [cytosol] + H2O [cytosol] + Hg2+ [cytosol] -> ADP [cytosol] + H+ [cytosol] + Hg2+ [periplasm] + Phosphate [cytosol]
   Genes: ECO111_4277

68. mercury (Hg+2) transport out via proton antiport (periplasm)
   H+ [periplasm] + Hg2+ [cytosol] -> H+ [cytosol] + Hg2+ [periplasm]
   Genes: ECO111_4738

69. magnesium (Mg+2) transport in/out via proton antiport (periplasm)
   2 H+ [cytosol] + magnesium [periplasm] <-> 2 H+ [periplasm] + magnesium [cytosol]

70. magnesium (+2) transport in via diffusion
   magnesium [periplasm] -> magnesium [cytosol]
   Genes: ECO111_4641

71. Magnesium (Mg+2) ABC transporter (ubtake, periplasm), EC 3.6.3.2
   ATP [cytosol] + H2O [cytosol] + magnesium [periplasm] -> ADP [cytosol] + H+ [cytosol] + magnesium [cytosol] + Phosphate [cytosol]
   Genes: ECO111_5127

72. molybdate transport via ABC system (periplasm), EC 3.6.3.29
   ATP [cytosol] + H2O [cytosol] + Molybdate [periplasm] -> ADP [cytosol] + H+ [cytosol] + Molybdate [cytosol] + Phosphate [cytosol]
   Genes: (ECO111_0773 and ECO111_0774 and ECO111_0775) or (ECO111_3151 and ECO111_3153 and ECO111_3152 and ECO111_4740) or (ECO111_3151 and ECO111_3154 and ECO111_3153 and ECO111_3152)

73. nitrious oxide transport (diffusion)
   Nitrous oxide [periplasm] <-> Nitrous oxide [cytosol]
   Genes: none (spontaneous)

74. sodium proton antiporter (H:NA is 1.5) (periplasm)
   3 H+ [periplasm] + 2 Sodium [cytosol] -> 3 H+ [cytosol] + 2 Sodium [periplasm]
   Genes: ECO111_1515

75. sodium proton antiporter (H:NA is 2) (periplasm)
   2 H+ [periplasm] + Sodium [cytosol] -> 2 H+ [cytosol] + Sodium [periplasm]
   Genes: ECO111_0017

76. sodium transport out via proton antiport (cytoplasm to periplasm)
   H+ [periplasm] + Sodium [cytosol] -> H+ [cytosol] + Sodium [periplasm]
   Genes: ECO111_0910 or ECO111_1548

77. ammonia reversible transport (periplasm)
   Ammonium [periplasm] <-> Ammonium [cytosol]
   Genes: ECO111_0484 (can also be spontaneous)

78. NO transport (diffusion)
   Nitric oxide [periplasm] <-> Nitric oxide [cytosol]
   Genes: none (spontaneous)

79. o2 transport via diffusion (periplasm)
   O2 [periplasm] <-> O2 [cytosol]
   Genes: none (spontaneous)

80. phosphate reversible transport via symport (periplasm)
   H+ [periplasm] + Phosphate [periplasm] <-> H+ [cytosol] + Phosphate [cytosol]
   Genes: pitB or ECO111_4301

81. phosphate transport via ABC system (uptake, periplasm), EC 3.6.3.27
   ATP [cytosol] + H2O [cytosol] + Phosphate [periplasm] -> ADP [cytosol] + H+ [cytosol] + 2 Phosphate [cytosol]
   Genes: ECO111_4554 and ECO111_4553 and ECO111_4555 and ECO111_4556

82. selenate transport via proton symport (periplasm)
   2 H+ [periplasm] + Selenate [periplasm] -> 2 H+ [cytosol] + Selenate [cytosol]
   Genes: ECO111_3151 and ECO111_3154 and ECO111_3153 and ECO111_3152

83. selenite transport via proton symport (periplasm)
   H+ [periplasm] + selenite [periplasm] -> H+ [cytosol] + selenite [cytosol]
   Genes: ECO111_3151 and ECO111_3154 and ECO111_3153 and ECO111_3152

84. selenate glutathione reductase
   4 Reduced glutathione + 2 H+ + selenite -> Selenodiglutathione + Oxidized glutathione + 3 H2O  (cytosol)

85. selenate glutathione reductase II
   Selenodiglutathione + H+ + NADPH -> Glutathiolselenolate + Reduced glutathione + NADP+  (cytosol)

86. selenate glutathione reductase III
   Glutathiolselenolate + NADPH -> Reduced glutathione + NADP+ + Selenide  (cytosol)

87. arsenate reductase, EC 1.20.4.1
   arsenate + 2 Reduced glutathione -> arsenite + Oxidized glutathione + H2O  (cytosol)
   Genes: ECO111_4312 and ECO111_1341

88. SO2 transport via diffusion (periplasm)
   sulfur dioxide [periplasm] <-> sulfur dioxide [cytosol]
   Genes: none (spontaneous)

89. sulfate transport in via proton symport (periplasm to cytoplasm)
   H+ [periplasm] + Sulfate [periplasm] -> H+ [cytosol] + Sulfate [cytosol]
   Genes: ECO111_1535

90. sulfate transport via ABC system (periplasm), EC 3.6.3.25
   ATP [cytosol] + H2O [cytosol] + Sulfate [periplasm] -> ADP [cytosol] + H+ [cytosol] + Phosphate [cytosol] + Sulfate [cytosol]
   Genes: (ECO111_3151 and ECO111_3154 and ECO111_3153 and ECO111_3152) or (ECO111_0773 and ECO111_0774 and ECO111_0775) or (ECO111_3151 and ECO111_3153 and ECO111_3152 and ECO111_4740)

91. thiosulfate transport via ABC system (periplasm), EC 3.6.3.25
   ATP [cytosol] + H2O [cytosol] + Thiosulfate [periplasm] -> ADP [cytosol] + H+ [cytosol] + Phosphate [cytosol] + Thiosulfate [cytosol]
   Genes: (ECO111_3151 and ECO111_3154 and ECO111_3153 and ECO111_3152) or (ECO111_3151 and ECO111_3153 and ECO111_3152 and ECO111_4740)

92. tungstate transport via ABC system (periplasm), EC 3.6.3.55
   ATP [cytosol] + H2O [cytosol] + tungstate [periplasm] -> ADP [cytosol] + H+ [cytosol] + Phosphate [cytosol] + tungstate [cytosol]
   Genes: ECO111_0773 and ECO111_0774 and ECO111_0775

93. Salmochelin S4 Fe III binding spontaneous
   Fe3+ + Salmochelin-S4 -> Salmochelin-S4-Fe-III  (extracellular space)
   Genes: none (spontaneous)

94. Salmochelin s2 Fe III sequestration
   Fe3+ + Salmochelin-S2 -> Salmochelin-S2-Fe-III  (extracellular space)
   Genes: none (spontaneous)

95. Salmochelin S4 Fe III transport via ABC system periplasm
   ATP [cytosol] + H2O [cytosol] + Salmochelin-S4-Fe-III [periplasm] -> ADP [cytosol] + H+ [cytosol] + Phosphate [cytosol] + Salmochelin-S4-Fe-III [cytosol]
   Genes: ECO111_0622 and ECO111_0618 and ECO111_0620 and ECO111_0619

96. Salmochelin S4 Fe III reduction Fe III unloading
   Reduced FMN + 2 Salmochelin-S4-Fe-III -> 2 Fe2+ + FMN + 2 H+ + 2 Salmochelin-S4  (cytosol)
   Genes: iroD

97. Salmochelin S4 Fe III reduction Fe III unloading
   Reduced riboflavin + 2 Salmochelin-S4-Fe-III -> 2 Fe2+ + 2 H+ + Riboflavin + 2 Salmochelin-S4  (cytosol)
   Genes: iroD

98. Salmochelin S4 Fe III reduction Fe III unloading
   FADH2 + 2 Salmochelin-S4-Fe-III -> FAD + 2 Fe2+ + 2 H+ + 2 Salmochelin-S4  (cytosol)
   Genes: iroD

99. Salmochelin s2 Fe III transport via ABC system periplasm
   ATP [cytosol] + H2O [cytosol] + Salmochelin-S2-Fe-III [periplasm] -> ADP [cytosol] + H+ [cytosol] + Phosphate [cytosol] + Salmochelin-S2-Fe-III [cytosol]
   Genes: ECO111_0622 and ECO111_0618 and ECO111_0620 and ECO111_0619

100. salmochelin s2 Fe III reduction and offloading
   FADH2 + 2 Salmochelin-S2-Fe-III -> FAD + 2 Fe2+ + 2 H+ + 2 Salmochelin-S2  (cytosol)
   Genes: iroD

101. Salmochelin s2 hydrolase
   H2O + Salmochelin-S2 -> Salmochelin-S1 + Salmochelin-SX  (cytosol)
   Genes: iroD

102. Salmochelin s1 hydrolase
   H2O + Salmochelin-S1 -> 2,3-dihydroxybenzoylserine + Salmochelin-SX  (cytosol)
   Genes: iroD

103. salmochelin s2 Fe III reduction and offloading
   Reduced FMN + 2 Salmochelin-S2-Fe-III -> 2 Fe2+ + FMN + 2 H+ + 2 Salmochelin-S2  (cytosol)
   Genes: iroD

104. salmochelin s2 Fe III reduction and offloading
   Reduced riboflavin + 2 Salmochelin-S2-Fe-III -> 2 Fe2+ + 2 H+ + Riboflavin + 2 Salmochelin-S2  (cytosol)
   Genes: iroD

105. Cadmium (Cd+2) ABC transporter (periplasm), EC 3.6.3.3, 3.6.3.46
   ATP [cytosol] + Cadmium [cytosol] + H2O [cytosol] -> ADP [cytosol] + Cadmium [periplasm] + H+ [cytosol] + Phosphate [cytosol]
   Genes: ECO111_4277

106. cadmium (+2) transport in via permease (no H+)
   Cadmium [periplasm] -> Cadmium [cytosol]
   Genes: ECO111_3863

107. cadmium (Cd+2) transport out via proton antiport (periplasm)
   Cadmium [cytosol] + H+ [periplasm] -> Cadmium [periplasm] + H+ [cytosol]
   Genes: ECO111_4738 or ECO111_0762

108. Cobalt (Co+2) ABC transporter (periplasm)
   ATP [cytosol] + Co2+ [cytosol] + H2O [cytosol] -> ADP [cytosol] + Co2+ [periplasm] + H+ [cytosol] + Phosphate [cytosol]
   Genes: ECO111_4277

109. cobalt transport in via permease (no H+)
   Co2+ [periplasm] -> Co2+ [cytosol]
   Genes: ECO111_3863 or ECO111_4641

110. cobalt (Co+2) transport out via proton antiport (periplasm)
   Co2+ [cytosol] + H+ [periplasm] -> Co2+ [periplasm] + H+ [cytosol]
   Genes: ECO111_0762 or ECO111_4738

111. Potassium ABC transporter (periplasm), EC 3.6.3.10, 3.6.3.12
   ATP [cytosol] + H2O [cytosol] + potassium [periplasm] -> ADP [cytosol] + H+ [cytosol] + potassium [cytosol] + Phosphate [cytosol]
   Genes: ECO111_0716 and ECO111_0715 and ECO111_0714

112. potassium transport out via proton antiport (periplasm)
   H+ [periplasm] + potassium [cytosol] -> H+ [cytosol] + potassium [periplasm]
   Genes: ECO111_1548 or ECO111_0910 or kefB or ECO111_0048

113. potassium transport in via proton symport (periplasm)
   H+ [periplasm] + potassium [periplasm] -> H+ [cytosol] + potassium [cytosol]
   Genes: (ECO111_1674 and ECO111_4110 and ECO111_4675) or ECO111_1578 or ECO111_4581

114. manganese (Mn+2) transport out via proton antiport (periplasm)
   H+ [periplasm] + Mn2+ [cytosol] -> H+ [cytosol] + Mn2+ [periplasm]
   Genes: ECO111_4738 or ECO111_0762

115. manganese transport in via permease (no H+)
   Mn2+ [periplasm] -> Mn2+ [cytosol]
   Genes: ECO111_3863

116. Nickle (Ni+2) ABC transporter (periplasm), EC 3.6.3.24
   ATP [cytosol] + H2O [cytosol] + nickel [cytosol] -> ADP [cytosol] + H+ [cytosol] + nickel [periplasm] + Phosphate [cytosol]
   Genes: ECO111_4277

117. nickel (+2) transport in via permease (no H+)
   nickel [periplasm] -> nickel [cytosol]
   Genes: ECO111_4641

118. nickle (Ni+2) transport out via proton antiport (periplasm)
   H+ [periplasm] + nickel [cytosol] -> H+ [cytosol] + nickel [periplasm]
   Genes: ECO111_4738 or ECO111_0762

119. nickel transport via ABC system (uptake, periplasm), EC 3.6.3.24
   ATP [cytosol] + H2O [cytosol] + nickel [periplasm] -> ADP [cytosol] + H+ [cytosol] + nickel [cytosol] + Phosphate [cytosol]
   Genes: (ECO111_4284 and ECO111_4285 and ECO111_4286 and ECO111_4287 and ECO111_4288) or ECO111_5127

120. nitrite transport in via proton symport, reversible (periplasm)
   H+ [periplasm] + Nitrite [periplasm] <-> H+ [cytosol] + Nitrite [cytosol]
   Genes: ECO111_4177 or ECO111_1554

121. nitrate transport in via nitrite antiport (periplasm)
   Nitrite [cytosol] + Nitrate [periplasm] -> Nitrite [periplasm] + Nitrate [cytosol]
   Genes: ECO111_1554

122. Zinc (Zn+2) ABC transporter, efflux (periplasm), EC 3.6.3.5
   ATP [cytosol] + H2O [cytosol] + Zinc [cytosol] -> ADP [cytosol] + H+ [cytosol] + Phosphate [cytosol] + Zinc [periplasm]
   Genes: ECO111_4277

123. zinc transport in via permease (no H+)
   Zinc [periplasm] -> Zinc [cytosol]
   Genes: ECO111_3863

124. zinc (Zn+2) transport out via proton antiport (periplasm)
   H+ [periplasm] + Zinc [cytosol] -> H+ [cytosol] + Zinc [periplasm]
   Genes: ECO111_4738 or ECO111_0762

125. zinc (Zn+2) transport via ABC system (periplasm), EC 3.6.3.5
   ATP [cytosol] + H2O [cytosol] + Zinc [periplasm] -> ADP [cytosol] + H+ [cytosol] + Phosphate [cytosol] + Zinc [cytosol]
   Genes: ECO111_2379 and ECO111_2381 and ECO111_2380

Genes: ECO111_0599, ECO111_0600, ECO111_0601, ECO111_0602, ECO111_4312, ECO111_1341, ECO111_1548, ECO111_4021, ECO111_4277, ECO111_4738, ECO111_0762, ECO111_3863, ECO111_0157, ECO111_2060, ECO111_4641, ECO111_0124, ECO111_0519, ECO111_1691, ECO111_0614, ECO111_1003, ECO111_4218, ECO111_3128, ECO111_0622, ECO111_0618, ECO111_0620, ECO111_0619, ECO111_0155, ECO111_0153, ECO111_0154, ECO111_3858, ECO111_5228, ECO111_0716, ECO111_0715, ECO111_0714, ECO111_1674, ECO111_4110, ECO111_4675, ECO111_1578, ECO111_4581, ECO111_0910, kefB, ECO111_0048, ECO111_5127, ECO111_0773, ECO111_0774, ECO111_0775, ECO111_3151, ECO111_3153, ECO111_3152, ECO111_4740, ECO111_3154, ECO111_1515, ECO111_0017, ECO111_0484, ECO111_4284, ECO111_4285, ECO111_4286, ECO111_4287, ECO111_4288, ECO111_4177, ECO111_1554, pitB, ECO111_4301, ECO111_4554, ECO111_4553, ECO111_4555, ECO111_4556, ECO111_1535, ECO111_2379, ECO111_2381, ECO111_2380, ECO111_1272, iroD